Path2Models BMID000000142722: Vitamin B6 metabolism
Organism: Escherichia coli UMNK88
17 reactions and 9 genes.
The model assigns no subsystems; reactions are grouped by the KEGG pathway of their KEGG reaction, so a group may be only a fragment of its pathway. Arrows are two-way because the pipeline did not curate directions.

1. Pyridoxamine-5'-phosphate:oxygen oxidoreductase (deaminating) (MNXR4532_i), EC 1.4.3.5
   H2O + pyridoxamine 5'-phosphate(1-) + dioxygen <-> NH4(+) + pyridoxal 5'-phosphate + hydrogen peroxide  (intracellular)
   Genes: UMNK88_2098

2. Pyridoxamine:oxygen oxidoreductase (deaminating) (MNXR14875_i), EC 1.4.3.5
   H2O + dioxygen + pyridoxaminium(1+) <-> NH4(+) + hydrogen peroxide + pyridoxal  (intracellular)
   Genes: UMNK88_2098

3. ATP:pyridoxal 5'-phosphotransferase (MNXR4538_i), EC 2.7.1.35
   H(+) + pyridoxal 5'-phosphate + ADP <-> ATP + pyridoxal  (intracellular)
   Genes: UMNK88_2096 or UMNK88_3020

4. Pyridoxine:oxygen oxidoreductase (deaminating) (MNXR4540_i), EC 1.1.3.12, 1.4.3.5
   dioxygen + pyridoxine <-> hydrogen peroxide + pyridoxal  (intracellular)
   Genes: UMNK88_2098

5. Pyridoxine:NADP+ 4-oxidoreductase (MNXR6914_i), EC 1.1.1.65
   H(+) + pyridoxal + NADPH <-> pyridoxine + NADP(+)  (intracellular)
   Genes: UMNK88_2098

6. ATP:pyridoxine 5'-phosphotransferase (MNXR4539_i), EC 2.7.1.-, 2.7.1.35
   H(+) + pyridoxine 5'-phosphate(2-) + ADP <-> ATP + pyridoxine  (intracellular)
   Genes: UMNK88_2096 or UMNK88_3020

7. pyridoxine-5'-phosphate phosphohydrolase (MNXR4141_i), EC 3.1.3.74
   H2O + pyridoxine 5'-phosphate(2-) <-> pyridoxine + phosphate  (intracellular)
   Genes: UMNK88_2096 or UMNK88_3020

8. pyridoxal-5'-phosphate phosphohydrolase (MNXR4543_i), EC 3.1.3.74
   pyridoxal + phosphate <-> pyridoxal 5'-phosphate + H2O  (intracellular)
   Genes: UMNK88_2096 or UMNK88_3020

9. Pyridoxine 5-phosphate:oxygen oxidoreductase (MNXR4138_i), EC 1.4.3.5
   dioxygen + pyridoxine 5'-phosphate(2-) <-> pyridoxal 5'-phosphate + hydrogen peroxide  (intracellular)
   Genes: UMNK88_2098

10. ATP:pyridoxal 5'-phosphotransferase (MNXR4534_i), EC 2.7.1.35
   H(+) + pyridoxamine 5'-phosphate(1-) + ADP <-> ATP + pyridoxaminium(1+)  (intracellular)
   Genes: UMNK88_2096 or UMNK88_3020

11. pyridoxamine-5'-phosphate phosphohydrolase (MNXR3064_i), EC 3.1.3.74
   H2O + pyridoxamine 5'-phosphate(1-) <-> pyridoxaminium(1+) + phosphate  (intracellular)
   Genes: UMNK88_2096 or UMNK88_3020

12. pyridoxine 5'-phosphate synthase (MNXR8716_i), EC 2.6.99.2
   H(+) + 2 H2O + pyridoxine 5'-phosphate(2-) + phosphate <-> 3-ammonio-2-oxopropyl phosphate(1-) + 1-deoxy-D-xylulose 5-phosphate(2-)  (intracellular)
   Genes: UMNK88_3217

13. O-Phospho-4-hydroxy-L-threonine phospho-lyase (adding water) (MNXR239_i), EC 4.2.3.1
   H2O + 4-(phosphonooxy)-L-threonine <-> 4-hydroxy-L-threonine + phosphate  (intracellular)
   Genes: UMNK88_3

14. NAD-dependent threonine 4-phosphate dehydrogenase (MNXR56517_i), EC 1.1.1.262
   2 H(+) + NADH(2-) + (2S)-2-amino-3-oxo-4-(phosphonatooxy)butanoate <-> 4-(phosphonooxy)-L-threonine + NAD(+)  (intracellular)
   Genes: UMNK88_52

15. 4-phospho-D-erythronate:NAD+ 2-oxidoreductase (MNXR4160_i), EC 1.1.1.290
   H(+) + NADH(2-) + (R)-3-hydroxy-2-oxo-4-(phosphonatoooxy)butanoate <-> 4-O-phosphonato-D-erythronate(3-) + NAD(+)  (intracellular)
   Genes: UMNK88_2871

16. D-erythrose 4-phosphate:NAD+ oxidoreductase (MNXR1822_i), EC 1.2.1.72
   H2O + D-erythrose 4-phosphate(2-) + NAD(+) <-> 2 H(+) + NADH(2-) + 4-O-phosphonato-D-erythronate(3-)  (intracellular)
   Genes: UMNK88_3623

17. O-Phospho-4-hydroxy-L-threonine:2-oxoglutarate aminotransferase (MNXR32039_i), EC 2.6.1.52
   2-oxoglutarate + 4-(phosphonooxy)-L-threonine <-> (R)-3-hydroxy-2-oxo-4-(phosphonatoooxy)butanoate + L-glutamate  (intracellular)
   Genes: UMNK88_1059